One subsystem of AGORA2 Staphylococcus epidermidis NIHLM053, a genome-scale metabolic model of Staphylococcus epidermidis NIHLM053, version 2.01: 177 reactions and 68 genes (part 1 of 2).

1. 14-methyl-hexa-decanoyl-ACP[acyl-carrier-protein] transferase, EC 2.3.1.180
   14-methyl-hexa-decanoyl-ACP + CoA <-> acyl carrier protein + fa12coa,Anteiso-C17:0 CoA Anteisoheptadecanoyl-CoA  (cytosol)
   Genes: WP_002496453.1 or HMPREF9988_RS03680
   MetaNetX MNXR53361

2. 2-methylbutanoyl-CoA[acyl-carrier-protein] transferase, EC 2.3.1.180
   2-methylbutanoyl-CoA(4-) + acyl carrier protein <-> 2-methylbutanoyl-ACP,2-methylbutyryl-ACP + CoA  (cytosol)
   Genes: WP_002496453.1 or HMPREF9988_RS03680
   MetaNetX MNXR53357

3. 12-methyl-tetra-decanoyl-ACP[acyl-carrier-protein] transferase, EC 2.3.1.180
   12-methyl-tetra-decanoyl-ACP + CoA <-> acyl carrier protein + fa4coa,Anteiso-C15:0 CoA Anteisopentadecanoyl-CoA  (cytosol)
   Genes: HMPREF9988_RS03680 or WP_002496453.1
   MetaNetX MNXR53360

4. 2-methylpropionyl-CoA[acyl-carrier-protein] transferase, EC 2.3.1.180
   acyl carrier protein + isobutyryl-CoA(4-) <-> 2-methylpropionyl-ACP,isobutyryl-ACP + CoA  (cytosol)
   Genes: HMPREF9988_RS03680 or WP_002496453.1
   MetaNetX MNXR53359

5. 14-methyl-pentadecanoyl-ACP[acyl-carrier-protein] transferase, EC 2.3.1.180
   14-methyl-pentadecanoyl-ACP + CoA <-> acyl carrier protein + fa6coa,Iso-C16:0 CoA Isohexadecanoyl-CoA  (cytosol)
   Genes: WP_002496453.1 or HMPREF9988_RS03680
   MetaNetX MNXR53365

6. 15-methyl-hexa-decanoyl-ACP[acyl-carrier-protein] transferase, EC 2.3.1.180
   15-methyl-hexa-decanoyl-ACP + CoA <-> acyl carrier protein + fa11coa, Iso-C17:0 CoA Isoheptadecanoyl-CoA  (cytosol)
   Genes: HMPREF9988_RS03680 or WP_002496453.1
   MetaNetX MNXR53363

7. 13-methyl-tetra-decanoyl-ACP[acyl-carrier-protein] transferase, EC 2.3.1.180
   13-methyl-tetra-decanoyl-ACP + CoA <-> acyl carrier protein + fa3coa,Iso-C15:0 CoA Isopentadecanoyl-CoA  (cytosol)
   Genes: HMPREF9988_RS03680 or WP_002496453.1
   MetaNetX MNXR53362

8. 12-methyl-tridecanoyl-ACP[acyl-carrier-protein] transferase, EC 2.3.1.180
   12-methyl-tridecanoyl-ACP + CoA <-> acyl carrier protein + fa1coa,Iso-C14:0 CoA Isotetradecanoyl-CoA  (cytosol)
   Genes: WP_002496453.1 or HMPREF9988_RS03680
   MetaNetX MNXR53364

9. 3-methylbutanoyl-CoA[acyl-carrier-protein] transferase, EC 2.3.1.180
   acyl carrier protein + Isovaleryl-CoA <-> 3-methylbutanoyl-ACP,isovaleryl-ACP + CoA  (cytosol)
   Genes: HMPREF9988_RS03680 or WP_002496453.1
   MetaNetX MNXR53358

10. hexadecanoyl-ACP[acyl-carrier-protein] transferase, EC 2.3.1.180
   CoA + Palmitoyl-ACP (n-C16:0ACP) <-> acyl carrier protein + Palmitoyl-CoA (n-C16:0CoA)  (cytosol)
   Genes: HMPREF9988_RS03680 or WP_002496453.1
   MetaNetX MNXR78083

11. stearyl-ACP[acyl-carrier-protein] transferase, EC 2.3.1.180
   CoA + Octadecanoyl-ACP (n-C18:0ACP) <-> acyl carrier protein + Stearoyl-CoA (n-C18:0CoA)  (cytosol)
   Genes: HMPREF9988_RS03680 or WP_002496453.1
   MetaNetX MNXR53368

12. tetradecanoyl-ACP[acyl-carrier-protein] transferase, EC 2.3.1.180
   CoA + Myristoyl-ACP (n-C14:0ACP) <-> acyl carrier protein + Tetradecanoyl-CoA (n-C14:0CoA)  (cytosol)
   Genes: HMPREF9988_RS03680 or WP_002496453.1
   MetaNetX MNXR53366

13. myristoyl-1-acylglycerol-3-phosphate O-acyltransferase, EC 2.3.1.51
   1-tetradecanoyl-sn-glycerol 3-phosphate + Tetradecanoyl-CoA (n-C14:0CoA) -> CoA + 1,2-ditetradecanoyl-sn-glycerol 3-phosphate  (cytosol)
   Genes: WP_002446687.1 or HMPREF9988_RS07815
   MetaNetX MNXR94333

14. CDP-diacylglycerol synthetase (n-C14:0), EC 2.7.7.41
   CTP + H+ + 1,2-ditetradecanoyl-sn-glycerol 3-phosphate -> CDP-1,2-ditetradecanoylglycerol + Diphosphate  (cytosol)
   Genes: HMPREF9988_RS01910 or EQW00_RS07940 [WP_001829499.1]
   MetaNetX MNXR82152

15. Phosphatidylglycerol synthase (n-C14:0), EC 2.7.8.5
   CDP-1,2-ditetradecanoylglycerol + Glycerol 3-phosphate -> CMP + H+ + Phosphatidylglycerophosphate (ditetradecanoyl, n-C14:0)  (cytosol)
   Genes: HMPREF9988_RS01775 or WP_002446313.1
   MetaNetX MNXR69693

16. stearoyl-1-acylglycerol-3-phosphate O-acyltransferase, EC 2.3.1.51
   1-octadecanoyl-sn-glycerol 3-phosphate + Stearoyl-CoA (n-C18:0CoA) -> CoA + 1,2-dioctadecanoyl-sn-glycerol 3-phosphate  (cytosol)
   Genes: WP_002446687.1 or HMPREF9988_RS07815
   MetaNetX MNXR94334

17. CDP-diacylglycerol synthetase (n-C18:0), EC 2.7.7.41
   CTP + H+ + 1,2-dioctadecanoyl-sn-glycerol 3-phosphate -> CDP-1,2-dioctadecanoylglycerol + Diphosphate  (cytosol)
   Genes: HMPREF9988_RS01910 or EQW00_RS07940 [WP_001829499.1]
   MetaNetX MNXR82154

18. Phosphatidylglycerol synthase (n-C18:0), EC 2.7.8.5
   CDP-1,2-dioctadecanoylglycerol + Glycerol 3-phosphate -> CMP + H+ + Phosphatidylglycerophosphate (dioctadecanoyl, n-C18:0)  (cytosol)
   Genes: HMPREF9988_RS01775 or WP_002446313.1
   MetaNetX MNXR69698

19. phosphatidylglycerol phosphate phosphatase (n-C18:0), EC 3.1.3.27
   H2O + Phosphatidylglycerophosphate (dioctadecanoyl, n-C18:0) -> Phosphatidylglycerol (dioctadecanoyl, n-C18:0) + phosphate  (cytosol)
   MetaNetX MNXR69686

20. stearoyl-cardiolipin synthase, EC 2.7.8.-
   2 Phosphatidylglycerol (dioctadecanoyl, n-C18:0) <-> cardiolipin (tetraoctadecanoyl, n-C18:0) + Glycerol  (cytosol)
   Genes: HMPREF9988_RS10690 or HMPREF9988_RS01615
   MetaNetX MNXR80555

21. myristoyl-cardiolipin synthase, EC 2.7.8.-
   2 Phosphatidylglycerol (ditetradecanoyl, n-C14:0) <-> cardiolipin (tetratetradecanoyl, n-C14:0) + Glycerol  (cytosol)
   Genes: HMPREF9988_RS01615 or HMPREF9988_RS10690
   MetaNetX MNXR94338

22. palmitoyl-cardiolipin synthase, EC 2.7.8.-
   2 Phosphatidylglycerol (dihexadecanoyl, n-C16:0) <-> cardiolipin (tetrahexadecanoyl, n-C16:0) + Glycerol  (cytosol)
   Genes: HMPREF9988_RS10690 or HMPREF9988_RS01615
   MetaNetX MNXR80553

23. anteisopentadecanoyl-cardiolipin synthase, EC 2.7.8.-
   2 Phosphatidylglycerol (12-methyl-tetradecanoyl, anteiso-C15) <-> cardiolipin (12-methyl-tetradecanoyl, anteiso-C15) + Glycerol  (cytosol)
   Genes: HMPREF9988_RS01615 or HMPREF9988_RS10690
   MetaNetX MNXR80560

24. anteisoheptadecanoyl-cardiolipin synthase, EC 2.7.8.-
   2 Phosphatidylglycerol (14-methyl-hexadecanoyl, anteiso-C17) <-> cardiolipin (14-methyl-hexadecanoyl, anteiso-C17) + Glycerol  (cytosol)
   Genes: HMPREF9988_RS01615 or HMPREF9988_RS10690
   MetaNetX MNXR80557

25. isotetradecanoyl-cardiolipin synthase, EC 2.7.8.-
   2 Phosphatidylglycerol (12-methyltridecanoyl, iso-C14) <-> cardiolipin (12-methyl-tridecanoyl, iso-C14) + Glycerol  (cytosol)
   Genes: HMPREF9988_RS01615 or HMPREF9988_RS10690
   MetaNetX MNXR80558

26. isopentadecanoyl-cardiolipin synthase, EC 2.7.8.-
   2 Phosphatidylglycerol (13-methyltetradecanoyl, iso-C15) <-> cardiolipin (13-methyl-tetradecanoyl, iso-C15) + Glycerol  (cytosol)
   Genes: HMPREF9988_RS01615 or HMPREF9988_RS10690
   MetaNetX MNXR80559

27. isohexadecanoyl-cardiolipin synthase, EC 2.7.8.-
   2 Phosphatidylglycerol (14-methylpentadecanoyl, iso-C16) <-> cardiolipin (14-methyl-pentadecanoyl, iso-C16) + Glycerol  (cytosol)
   Genes: HMPREF9988_RS10690 or HMPREF9988_RS01615
   MetaNetX MNXR80561

28. isoheptadecanoyl-cardiolipin synthase, EC 2.7.8.-
   2 Phosphatidylglycerol (15-methyl-hexadecanoyl, iso-C17) <-> cardiolipin (15-methyl-hexadecanoyl, iso-C17) + Glycerol  (cytosol)
   Genes: HMPREF9988_RS10690 or HMPREF9988_RS01615
   MetaNetX MNXR80556

29. Glycerol dehydrogenase, EC 1.1.1.6
   Glycerol + NAD+ -> glycerone + H+ + NADH  (cytosol)
   Genes: (WP_002446879.1 or HMPREF9988_RS02830) or (WP_002446879.1 or HMPREF9988_RS02830)
   MetaNetX MNXR69172

30. Glycerol Kinase, EC 2.7.1.30
   ATP + Glycerol -> ADP + Glycerol 3-phosphate + H+  (cytosol)
   Genes: HMPREF9988_RS01690 or WP_002446325.1
   Rhea 21647; KEGG R00847; MetaNetX MNXR100348

31. glycerol-3-phosphate acyltransferase (C12:0), EC 2.3.1.15
   Dodecanoyl-ACP (n-C12:0ACP) + Glycerol 3-phosphate -> 1-acyl-sn-glycerol 3-phosphate(2-) + acyl carrier protein  (cytosol)
   Genes: plsY [WP_002439653.1] or (HMPREF9988_RS03685 and HMPREF9988_RS09270)
   MetaNetX MNXR55513

32. 1-tetradecanoyl-sn-glycerol 3-phosphate O-acyltransferase (n-C12:0), EC 2.3.1.51
   1-acyl-sn-glycerol 3-phosphate(2-) + Dodecanoyl-ACP (n-C12:0ACP) -> acyl carrier protein + 1,2-didodecanoyl-sn-glycerol 3-phosphate  (cytosol)
   Genes: WP_002446687.1 or HMPREF9988_RS07815
   MetaNetX MNXR68311

33. CDP-diacylglycerol synthetase (n-C12:0), EC 2.7.7.41
   CTP + H+ + 1,2-didodecanoyl-sn-glycerol 3-phosphate -> CDP-1,2-didodecanoylglycerol + Diphosphate  (cytosol)
   Genes: HMPREF9988_RS01910 or EQW00_RS07940 [WP_001829499.1]
   MetaNetX MNXR68647

34. Phosphatidylglycerol synthase (n-C12:0), EC 2.7.8.5
   CDP-1,2-didodecanoylglycerol + Glycerol 3-phosphate -> CMP + H+ + Phosphatidylglycerophosphate (didodecanoyl, n-C12:0)  (cytosol)
   Genes: WP_002446313.1 or HMPREF9988_RS01775
   MetaNetX MNXR69692

35. Lysophospholipase L1 (2-acylglycerophosphotidate, n-C12:0), EC 3.1.1.5
   1-acyl-sn-glycerol 3-phosphate(2-) + H2O -> laurate + Glycerol 3-phosphate + H+  (cytosol)
   Genes: HMPREF9988_RS07975 or WP_002496796.1 or WP_002496218.1 or HMPREF9988_RS01680
   MetaNetX MNXR3269

36. glycerol-3-phosphate acyltransferase (C14:0), EC 2.3.1.15
   Glycerol 3-phosphate + Myristoyl-ACP (n-C14:0ACP) -> 1-tetradecanoyl-sn-glycerol 3-phosphate + acyl carrier protein  (cytosol)
   Genes: plsY [WP_002439653.1] or (HMPREF9988_RS09270 and HMPREF9988_RS03685)
   MetaNetX MNXR69065

37. 1-tetradecanoyl-sn-glycerol 3-phosphate O-acyltransferase (n-C14:0), EC 2.3.1.51
   1-tetradecanoyl-sn-glycerol 3-phosphate + Myristoyl-ACP (n-C14:0ACP) -> acyl carrier protein + 1,2-ditetradecanoyl-sn-glycerol 3-phosphate  (cytosol)
   Genes: HMPREF9988_RS07815 or WP_002446687.1
   MetaNetX MNXR81582

38. Lysophospholipase L1 (2-acylglycerophosphotidate, n-C14:0), EC 3.1.1.5
   1-tetradecanoyl-sn-glycerol 3-phosphate + H2O -> Glycerol 3-phosphate + H+ + tetradecanoate (n-C14:0)  (cytosol)
   Genes: HMPREF9988_RS07975 or WP_002496796.1 or HMPREF9988_RS01680 or WP_002496218.1
   MetaNetX MNXR3270

39. glycerol-3-phosphate acyltransferase (C14:1), EC 2.3.1.15
   Glycerol 3-phosphate + cis-tetradec-7-enoyl-[acyl-carrier protein] (n-C14:1) -> 1-tetradec-7-enoyl-sn-glycerol 3-phosphate + acyl carrier protein  (cytosol)
   Genes: plsY [WP_002439653.1] or (HMPREF9988_RS03685 and HMPREF9988_RS09270)
   MetaNetX MNXR69066

40. 1-tetradec-7-enoyl-sn-glycerol 3-phosphate O-acyltransferase (n-C14:1), EC 2.3.1.51
   1-tetradec-7-enoyl-sn-glycerol 3-phosphate + cis-tetradec-7-enoyl-[acyl-carrier protein] (n-C14:1) -> acyl carrier protein + 1,2-ditetradec-7-enoyl-sn-glycerol 3-phosphate  (cytosol)
   Genes: HMPREF9988_RS07815 or WP_002446687.1
   MetaNetX MNXR68313

41. CDP-diacylglycerol synthetase (n-C14:1), EC 2.7.7.41
   CTP + H+ + 1,2-ditetradec-7-enoyl-sn-glycerol 3-phosphate -> CDP-1,2-ditetradec-7-enoylglycerol + Diphosphate  (cytosol)
   Genes: HMPREF9988_RS01910 or EQW00_RS07940 [WP_001829499.1]
   MetaNetX MNXR68649

42. Phosphatidylglycerol synthase (n-C14:1), EC 2.7.8.5
   CDP-1,2-ditetradec-7-enoylglycerol + Glycerol 3-phosphate -> CMP + H+ + Phosphatidylglycerophosphate (ditetradec-7-enoyl, n-C14:1)  (cytosol)
   Genes: WP_002446313.1 or HMPREF9988_RS01775
   MetaNetX MNXR69694

43. Lysophospholipase L1 (2-acylglycerophosphotidate, n-C14:1), EC 3.1.1.5
   1-tetradec-7-enoyl-sn-glycerol 3-phosphate + H2O -> Glycerol 3-phosphate + H+ + tetradecenoate (n-C14:1)  (cytosol)
   Genes: HMPREF9988_RS01680 or WP_002496218.1 or HMPREF9988_RS07975 or WP_002496796.1
   MetaNetX MNXR69333

44. glycerol-3-phosphate acyltransferase (C16:0), EC 2.3.1.15
   Glycerol 3-phosphate + Palmitoyl-ACP (n-C16:0ACP) -> 1-hexadecanoyl-sn-glycerol 3-phosphate + acyl carrier protein  (cytosol)
   Genes: plsY [WP_002439653.1] or (HMPREF9988_RS03685 and HMPREF9988_RS09270)
   MetaNetX MNXR69067

45. palmitoyl-1-acylglycerol-3-phosphate O-acyltransferase, EC 2.3.1.51
   1-hexadecanoyl-sn-glycerol 3-phosphate + Palmitoyl-CoA (n-C16:0CoA) -> CoA + 1,2-dihexadecanoyl-sn-glycerol 3-phosphate  (cytosol)
   Genes: HMPREF9988_RS07815 or WP_002446687.1
   MetaNetX MNXR94332

46. CDP-diacylglycerol synthetase (n-C16:0), EC 2.7.7.41
   CTP + H+ + 1,2-dihexadecanoyl-sn-glycerol 3-phosphate -> CDP-1,2-dihexadecanoylglycerol + Diphosphate  (cytosol)
   Genes: HMPREF9988_RS01910 or EQW00_RS07940 [WP_001829499.1]
   MetaNetX MNXR82153

47. Phosphatidylglycerol synthase (n-C16:0), EC 2.7.8.5
   CDP-1,2-dihexadecanoylglycerol + Glycerol 3-phosphate -> CMP + H+ + Phosphatidylglycerophosphate (dihexadecanoyl, n-C16:0)  (cytosol)
   Genes: WP_002446313.1 or HMPREF9988_RS01775
   MetaNetX MNXR69695

48. 1-hexadecanoyl-sn-glycerol 3-phosphate O-acyltransferase (n-C16:0), EC 2.3.1.51
   1-hexadecanoyl-sn-glycerol 3-phosphate + Palmitoyl-ACP (n-C16:0ACP) -> acyl carrier protein + 1,2-dihexadecanoyl-sn-glycerol 3-phosphate  (cytosol)
   Genes: HMPREF9988_RS07815 or WP_002446687.1
   MetaNetX MNXR81583

49. Lysophospholipase L1 (2-acylglycerophosphotidate, n-C16:0), EC 3.1.1.5
   1-hexadecanoyl-sn-glycerol 3-phosphate + H2O -> Glycerol 3-phosphate + H+ + Hexadecanoate (n-C16:0)  (cytosol)
   Genes: HMPREF9988_RS01680 or WP_002496218.1 or HMPREF9988_RS07975 or WP_002496796.1
   MetaNetX MNXR69334

50. glycerol-3-phosphate acyltransferase (C16:1), EC 2.3.1.15
   Glycerol 3-phosphate + cis-hexadec-9-enoyl-[acyl-carrier protein] (n-C16:1) -> 1-hexadec-9-enoyl-sn-glycerol 3-phosphate + acyl carrier protein  (cytosol)
   Genes: plsY [WP_002439653.1] or (HMPREF9988_RS03685 and HMPREF9988_RS09270)
   MetaNetX MNXR82925

51. 1-hexadec-7-enoyl-sn-glycerol 3-phosphate O-acyltransferase (n-C16:1), EC 2.3.1.51
   1-hexadec-9-enoyl-sn-glycerol 3-phosphate + cis-hexadec-9-enoyl-[acyl-carrier protein] (n-C16:1) -> acyl carrier protein + 1,2-dihexadec-9-enoyl-sn-glycerol 3-phosphate  (cytosol)
   Genes: WP_002446687.1 or HMPREF9988_RS07815
   MetaNetX MNXR81585

52. CDP-diacylglycerol synthetase (n-C16:1), EC 2.7.7.41
   CTP + H+ + 1,2-dihexadec-9-enoyl-sn-glycerol 3-phosphate -> CDP-1,2-dihexadec-9-enoylglycerol + Diphosphate  (cytosol)
   Genes: EQW00_RS07940 [WP_001829499.1] or HMPREF9988_RS01910
   MetaNetX MNXR68652

53. Phosphatidylglycerol synthase (n-C16:1), EC 2.7.8.5
   CDP-1,2-dihexadec-9-enoylglycerol + Glycerol 3-phosphate -> CMP + H+ + Phosphatidylglycerophosphate (dihexadec-9-enoyl, n-C16:1)  (cytosol)
   Genes: WP_002446313.1 or HMPREF9988_RS01775
   MetaNetX MNXR69697

54. Lysophospholipase L1 (2-acylglycerophosphotidate, n-C16:1), EC 3.1.1.5
   1-hexadec-9-enoyl-sn-glycerol 3-phosphate + H2O -> Glycerol 3-phosphate + H+ + Hexadecenoate (n-C16:1)  (cytosol)
   Genes: WP_002496796.1 or HMPREF9988_RS07975 or HMPREF9988_RS01680 or WP_002496218.1
   MetaNetX MNXR80380

55. glycerol-3-phosphate acyltransferase (C18:0), EC 2.3.1.15
   Glycerol 3-phosphate + Octadecanoyl-ACP (n-C18:0ACP) -> 1-octadecanoyl-sn-glycerol 3-phosphate + acyl carrier protein  (cytosol)
   Genes: plsY [WP_002439653.1] or (HMPREF9988_RS03685 and HMPREF9988_RS09270)
   MetaNetX MNXR82926

56. 1-octadecanoyl-sn-glycerol 3-phosphate O-acyltransferase (n-C18:0), EC 2.3.1.51
   1-octadecanoyl-sn-glycerol 3-phosphate + Octadecanoyl-ACP (n-C18:0ACP) -> acyl carrier protein + 1,2-dioctadecanoyl-sn-glycerol 3-phosphate  (cytosol)
   Genes: HMPREF9988_RS07815 or WP_002446687.1
   MetaNetX MNXR81586

57. Phosphatidate phosphatase (n-C18:0), EC 3.1.3.4
   H2O + 1,2-dioctadecanoyl-sn-glycerol 3-phosphate -> 1,2-Diacyl-sn-glycerol (dioctadecanoyl, n-C18:0) + phosphate  (cytosol)
   MetaNetX MNXR94236

58. diacylglycerol kinase (n-C18:0), EC 2.7.1.107
   1,2-Diacyl-sn-glycerol (dioctadecanoyl, n-C18:0) + ATP -> ADP + H+ + 1,2-dioctadecanoyl-sn-glycerol 3-phosphate  (cytosol)
   Genes: WP_002497013.1 or WP_002446556.1 or HMPREF9988_RS04650
   MetaNetX MNXR94183

59. Lysophospholipase L1 (2-acylglycerophosphotidate, n-C18:0), EC 3.1.1.5
   1-octadecanoyl-sn-glycerol 3-phosphate + H2O -> Glycerol 3-phosphate + H+ + octadecanoate (n-C18:0)  (cytosol)
   Genes: WP_002496218.1 or HMPREF9988_RS01680 or HMPREF9988_RS07975 or WP_002496796.1
   MetaNetX MNXR69336

60. glycerol-3-phosphate acyltransferase (C18:1), EC 2.3.1.15
   Glycerol 3-phosphate + cis-octadec-11-enoyl-[acyl-carrier protein] (n-C18:1) -> 1-octadec-11-enoyl-sn-glycerol 3-phosphate + acyl carrier protein  (cytosol)
   Genes: plsY [WP_002439653.1] or (HMPREF9988_RS03685 and HMPREF9988_RS09270)
   MetaNetX MNXR82928

61. 1-octadec-7-enoyl-sn-glycerol 3-phosphate O-acyltransferase (n-C18:1), EC 2.3.1.51
   1-octadec-11-enoyl-sn-glycerol 3-phosphate + cis-octadec-11-enoyl-[acyl-carrier protein] (n-C18:1) -> acyl carrier protein + 1,2-dioctadec-11-enoyl-sn-glycerol 3-phosphate  (cytosol)
   Genes: HMPREF9988_RS07815 or WP_002446687.1
   MetaNetX MNXR81588

62. CDP-diacylglycerol synthetase (n-C18:1), EC 2.7.7.41
   CTP + H+ + 1,2-dioctadec-11-enoyl-sn-glycerol 3-phosphate -> CDP-1,2-dioctadec-11-enoylglycerol + Diphosphate  (cytosol)
   Genes: HMPREF9988_RS01910 or EQW00_RS07940 [WP_001829499.1]
   MetaNetX MNXR68654

63. Phosphatidylglycerol synthase (n-C18:1), EC 2.7.8.5
   CDP-1,2-dioctadec-11-enoylglycerol + Glycerol 3-phosphate -> CMP + H+ + Phosphatidylglycerophosphate (dioctadec-11-enoyl, n-C18:1)  (cytosol)
   Genes: HMPREF9988_RS01775 or WP_002446313.1
   MetaNetX MNXR69699

64. Lysophospholipase L1 (2-acylglycerophosphotidate, n-C18:1), EC 3.1.1.5
   1-octadec-11-enoyl-sn-glycerol 3-phosphate + H2O -> Glycerol 3-phosphate + H+ + octadecenoate (n-C18:1)  (cytosol)
   Genes: WP_002496218.1 or HMPREF9988_RS01680 or WP_002496796.1 or HMPREF9988_RS07975
   MetaNetX MNXR69337

65. anteisopentadecanoyl-glycerol-3-phosphate O-acyltransferase, EC 2.3.1.15
   fa4coa,Anteiso-C15:0 CoA Anteisopentadecanoyl-CoA + Glycerol 3-phosphate + H+ -> 1-anteisopentadecanoyl-sn-glycerol 3-phosphate (12-methyl-tetradecanoyl, anteiso-C15) + CoA  (cytosol)
   Genes: plsY [WP_002439653.1] or (HMPREF9988_RS03685 and HMPREF9988_RS09270)
   MetaNetX MNXR28666

66. anteisopentadecanoyl-1-acylglycerol-3-phosphate O-acyltransferase, EC 2.3.1.51
   1-anteisopentadecanoyl-sn-glycerol 3-phosphate (12-methyl-tetradecanoyl, anteiso-C15) + fa4coa,Anteiso-C15:0 CoA Anteisopentadecanoyl-CoA -> CoA + H+ + 1,2-dianteisopentadecanoyl-sn-glycerol 3-phosphate (12-methyl-tetradecanoyl, anteiso-C15)  (cytosol)
   Genes: HMPREF9988_RS07815 or WP_002446687.1
   MetaNetX MNXR28675

67. anteisopentadecanoyl-phosphatidate cytidylyltransferase, EC 2.7.7.41
   CTP + H+ + 1,2-dianteisopentadecanoyl-sn-glycerol 3-phosphate (12-methyl-tetradecanoyl, anteiso-C15) -> CDP-1,2-dianteisopentadecanoylglycerol (12-methyl-tetradecanoyl, anteiso-C15) + Diphosphate  (cytosol)
   Genes: EQW00_RS07940 [WP_001829499.1] or HMPREF9988_RS01910
   MetaNetX MNXR80505

68. anteisopentadecanoyl-CDPdiacylglycerolsn-glycerol-3-phosphate 3-phosphatidyltransferase, EC 2.7.8.5
   CDP-1,2-dianteisopentadecanoylglycerol (12-methyl-tetradecanoyl, anteiso-C15) + Glycerol 3-phosphate -> CMP + H+ + Phosphatidylglycerophosphate (12-methyl-tetradecanoyl, anteiso-C15)  (cytosol)
   Genes: WP_002446313.1 or HMPREF9988_RS01775
   MetaNetX MNXR28720

69. anteisoheptadecanoyl-glycerol-3-phosphate O-acyltransferase, EC 2.3.1.15
   fa12coa,Anteiso-C17:0 CoA Anteisoheptadecanoyl-CoA + Glycerol 3-phosphate -> 1-anteisoheptadecanoyl-sn-glycerol 3-phosphate (14-methyl-hexadecanoyl, anteiso-C17) + CoA  (cytosol)
   Genes: plsY [WP_002439653.1] or (HMPREF9988_RS09270 and HMPREF9988_RS03685)
   MetaNetX MNXR28663

70. anteisoheptadecanoyl-1-acylglycerol-3-phosphate O-acyltransferase, EC 2.3.1.51
   1-anteisoheptadecanoyl-sn-glycerol 3-phosphate (14-methyl-hexadecanoyl, anteiso-C17) + fa12coa,Anteiso-C17:0 CoA Anteisoheptadecanoyl-CoA -> CoA + 1,2-dianteisoheptadecanoyl-sn-glycerol 3-phosphate (14-methyl-hexadecanoyl, anteiso-C17)  (cytosol)
   Genes: HMPREF9988_RS07815 or WP_002446687.1
   MetaNetX MNXR28671

71. anteisoheptadecanoyl-phosphatidate cytidylyltransferase, EC 2.7.7.41
   CTP + H+ + 1,2-dianteisoheptadecanoyl-sn-glycerol 3-phosphate (14-methyl-hexadecanoyl, anteiso-C17) -> CDP-1,2-dianteisoheptadecanoylglycerol (14-methyl-hexadecanoyl, anteiso-C17) + Diphosphate  (cytosol)
   Genes: EQW00_RS07940 [WP_001829499.1] or HMPREF9988_RS01910
   MetaNetX MNXR80502

72. anteisoheptadecanoyl-CDPdiacylglycerolsn-glycerol-3-phosphate 3-phosphatidyltransferase, EC 2.7.8.5
   CDP-1,2-dianteisoheptadecanoylglycerol (14-methyl-hexadecanoyl, anteiso-C17) + Glycerol 3-phosphate -> CMP + H+ + Phosphatidylglycerophosphate (14-methyl-hexadecanoyl, anteiso-C17)  (cytosol)
   Genes: HMPREF9988_RS01775 or WP_002446313.1
   MetaNetX MNXR28717

73. anteisoheptadecanoyl-Phosphatidylglycerophosphate phosphohydrolase, EC 3.1.3.27
   H2O + Phosphatidylglycerophosphate (14-methyl-hexadecanoyl, anteiso-C17) -> Phosphatidylglycerol (14-methyl-hexadecanoyl, anteiso-C17) + phosphate  (cytosol)
   MetaNetX MNXR28723

74. anteisoheptadecanoyl-CDPdiacylglycerol-serine O-phosphatidyltransferase, EC 2.7.8.8
   CDP-1,2-dianteisoheptadecanoylglycerol (14-methyl-hexadecanoyl, anteiso-C17) + L-serine -> CMP + H+ + Phosphatidylserine (14-methyl-hexadecanoyl, anteiso-C17)  (cytosol)
   MetaNetX MNXR28684

75. anteisoheptadecanoyl-phosphatidylserine decarboxylase, EC 4.1.1.65
   H+ + Phosphatidylserine (14-methyl-hexadecanoyl, anteiso-C17) -> CO2 + Phosphatidylethanolamine (14-methyl-hexadecanoyl, anteiso-C17)  (cytosol)
   MetaNetX MNXR28690

76. anteisoheptadecanoyl-phosphatidic acid phosphatase, EC 3.1.3.4
   H2O + 1,2-dianteisoheptadecanoyl-sn-glycerol 3-phosphate (14-methyl-hexadecanoyl, anteiso-C17) -> 1,2-Dianteisoheptadecanoyl-sn-glycerol + phosphate  (cytosol)
   MetaNetX MNXR28696

77. anteisoheptadecanoyl-UDP-glucosyltransferase (monoglucosyl)
   1,2-Dianteisoheptadecanoyl-sn-glycerol + UDPglucose <-> H+ + Monoglucosyl-1,2 dianteisoheptadecanoylglycerol + UDP  (cytosol)
   Genes: HMPREF9988_RS05000
   MetaNetX MNXR80529

78. anteisoheptadecanoyl-UDP-glucosyltransferase (diglucosyl)
   Monoglucosyl-1,2 dianteisoheptadecanoylglycerol + UDPglucose <-> Diglucosyl-1,2 dianteisoheptadecanoylglycerol + H+ + UDP  (cytosol)
   Genes: HMPREF9988_RS05000
   MetaNetX MNXR80520

79. anteisoheptadecanoyl-Diacylglycerol kinase, EC 2.7.1.107
   1,2-Dianteisoheptadecanoyl-sn-glycerol + ATP -> ADP + H+ + 1,2-dianteisoheptadecanoyl-sn-glycerol 3-phosphate (14-methyl-hexadecanoyl, anteiso-C17)  (cytosol)
   Genes: WP_002446556.1 or HMPREF9988_RS04650 or WP_002497013.1
   MetaNetX MNXR28711

80. isotetradecanoyl-glycerol-3-phosphate O-acyltransferase, EC 2.3.1.15
   Glycerol 3-phosphate + H+ + fa1coa,Iso-C14:0 CoA Isotetradecanoyl-CoA -> 1-isotetradecanoyl-sn-glycerol 3-phosphate (12-methyl-tridecanoyl, iso-C14) + CoA  (cytosol)
   Genes: plsY [WP_002439653.1] or (HMPREF9988_RS09270 and HMPREF9988_RS03685)
   MetaNetX MNXR28664

81. isotetradecanoyl-1-acylglycerol-3-phosphate O-acyltransferase, EC 2.3.1.51
   1-isotetradecanoyl-sn-glycerol 3-phosphate (12-methyl-tridecanoyl, iso-C14) + fa1coa,Iso-C14:0 CoA Isotetradecanoyl-CoA -> CoA + H+ + 1,2-diisotetradecanoyl-sn-glycerol 3-phosphate (12-methyl-tridecanoyl, iso-C14)  (cytosol)
   Genes: HMPREF9988_RS07815 or WP_002446687.1
   MetaNetX MNXR28673

82. isotetradecanoyl-phosphatidate cytidylyltransferase, EC 2.7.7.41
   CTP + H+ + 1,2-diisotetradecanoyl-sn-glycerol 3-phosphate (12-methyl-tridecanoyl, iso-C14) -> CDP-1,2-diisotetradecanoylglycerol (12-methyl-tridecanoyl, iso-C14) + Diphosphate  (cytosol)
   Genes: HMPREF9988_RS01910 or EQW00_RS07940 [WP_001829499.1]
   MetaNetX MNXR80503

83. isotetradecanoyl-CDPdiacylglycerolsn-glycerol-3-phosphate 3-phosphatidyltransferase, EC 2.7.8.5
   CDP-1,2-diisotetradecanoylglycerol (12-methyl-tridecanoyl, iso-C14) + Glycerol 3-phosphate -> CMP + H+ + Phosphatidylglycerophosphate (12-methyltridecanoyl, iso-C14)  (cytosol)
   Genes: HMPREF9988_RS01775 or WP_002446313.1
   MetaNetX MNXR28718

84. isopentadecanoyl-glycerol-3-phosphate O-acyltransferase, EC 2.3.1.15
   Glycerol 3-phosphate + H+ + fa3coa,Iso-C15:0 CoA Isopentadecanoyl-CoA -> 1-isopentadecanoyl-sn-glycerol 3-phosphate (13-methyl-tetradecanoyl, iso-C15) + CoA  (cytosol)
   Genes: plsY [WP_002439653.1] or (HMPREF9988_RS03685 and HMPREF9988_RS09270)
   MetaNetX MNXR28665

85. isopentadecanoyl-1-acylglycerol-3-phosphate O-acyltransferase, EC 2.3.1.51
   1-isopentadecanoyl-sn-glycerol 3-phosphate (13-methyl-tetradecanoyl, iso-C15) + fa3coa,Iso-C15:0 CoA Isopentadecanoyl-CoA -> CoA + H+ + 1,2-diisopentadecanoyl-sn-glycerol 3-phosphate (13-methyl-tetradecanoyl, iso-C15)  (cytosol)
   Genes: HMPREF9988_RS07815 or WP_002446687.1
   MetaNetX MNXR28674

86. isopentadecanoyl-phosphatidate cytidylyltransferase, EC 2.7.7.41
   CTP + H+ + 1,2-diisopentadecanoyl-sn-glycerol 3-phosphate (13-methyl-tetradecanoyl, iso-C15) -> CDP-1,2-diisopentadecanoylglycerol (13-methyl-tetradecanoyl, iso-C15) + Diphosphate  (cytosol)
   Genes: HMPREF9988_RS01910 or EQW00_RS07940 [WP_001829499.1]
   MetaNetX MNXR80504

87. isopentadecanoyl-CDPdiacylglycerolsn-glycerol-3-phosphate 3-phosphatidyltransferase, EC 2.7.8.5
   CDP-1,2-diisopentadecanoylglycerol (13-methyl-tetradecanoyl, iso-C15) + Glycerol 3-phosphate -> CMP + H+ + Phosphatidylglycerophosphate (13-methyltetradecanoyl, iso-C15)  (cytosol)
   Genes: HMPREF9988_RS01775 or WP_002446313.1
   MetaNetX MNXR28719

Subsystem: Glycerophospholipid metabolism